One subsystem of Lactobacillus plantarum strain SRCM101060 (Tjmoutinho/Lactobacillus), a genome-scale metabolic model of Lactiplantibacillus plantarum: 3 reactions and 4 genes.
The model file names no subsystems; reactions are grouped by the subsystem or pathway that their identifiers have in BiGG, VMH, KEGG or MetaCyc, so a group may be only a fragment of its pathway.

1. 2-phenylacetamide amidohydrolase, EC 3.5.1.4
   H2O + H+ + 2-Phenylacetamide <=> NH3 + PACT  (cytosol)
   Genes: 1590_._268_._peg_._2060

2. acetaldehyde:NAD+ oxidoreductase (CoA-acetylating), EC 1.2.1.10
   NAD + CoA + Acetaldehyde <=> NADH + Acetyl-CoA + H+  (cytosol)
   Genes: 1590_._268_._peg_._1251 or 1590_._268_._peg_._2959

3. L-Phenylalanine:2-oxoglutarate aminotransferase, EC 2.6.1.1, 2.6.1.5, 2.6.1.57
   2-Oxoglutarate + L-Phenylalanine <=> L-Glutamate + Phenylpyruvate  (cytosol)
   Genes: 1590_._268_._peg_._2301

Genes: 1590_._268_._peg_._2060, 1590_._268_._peg_._1251, 1590_._268_._peg_._2959, 1590_._268_._peg_._2301

Subsystem: Phenylalanine metabolism